Ralstonia solanacearum (kerima01/FluxAnalysis_Ralstonia): Pyrimidine biosynthesis
Organism: Ralstonia solanacearum
24 reactions and 21 genes.

- Diphosphate + Orotidine 5 phosphate ⇌ 5 Phospho alpha D ribose 1 diphosphate + Orotate in the cytoplasm. orotate_phosphoribosyltransferase (EC 2.4.2.10), encoded by RSc0139.
- L_Aspartate + Carbamoyl_phosphate → Phosphate + proton H + N Carbamoyl L aspartate in the cytoplasm. aspartate carbamoyltransferase reversible, encoded by RSc0678.
- H2O + S Dihydroorotate ⇌ proton H + N Carbamoyl L aspartate in the cytoplasm. dihydroorotase (EC 3.5.2.3), encoded by RSc0679 or RSc0487.
- H2O + proton H + dCTP → dUTP + Ammonium in the cytoplasm. dCTP_deaminase (EC 3.5.4.13), encoded by RSc2366.
- proton H + Orotidine 5 phosphate → CO2 + UMP in the cytoplasm. orotidine 5 phosphate decarboxylase (EC 4.1.1.23), encoded by RSc2773.
- ATP + UMP ⇌ UDP + ADP in the cytoplasm. UMP_kinase (EC 2.7.4.14, 2.7.4.22, 2.7.4.4), encoded by RSc1406 or RSc0908.
- H2O + CTP + proton H → Ammonium + UTP in the cytoplasm. dCTP_deaminase (EC 3.5.4.13), encoded by RSc2366.
- UTP + Reduced_thioredoxin → H2O + dUTP + Oxidized_thioredoxin in the cytoplasm. ribonucleoside triphosphate reductase UTP (EC 1.17.4.2), encoded by (RSc0067 and RSp0963) or (RSc2638 and RSp0963) or (RSc1188 and RSp0963) or (RSc0779 and RSp0963).
- Ammonium + UTP + ATP → Phosphate + CTP + ADP + 2 proton H in the cytoplasm. CTP synthase NH3 (EC 6.3.4.2), encoded by RSc1126.
- CTP + Reduced_thioredoxin → H2O + dCTP + Oxidized_thioredoxin in the cytoplasm. ribonucleoside triphosphate reductase CTP (EC 1.17.4.2), encoded by (RSc0067 and RSp0963) or (RSc2638 and RSp0963) or (RSc1188 and RSp0963) or (RSc0779 and RSp0963).
- H2O + UTP + ATP + L_Glutamine → Phosphate + CTP + ADP + L_Glutamate + 2 proton H in the cytoplasm. CTP synthase glutamine (EC 6.3.4.2), encoded by RSc1126.
- 5 10 Methylenetetrahydrofolate + dUMP → dTMP + 7 8 Dihydrofolate in the cytoplasm. thymidylate_synthase (EC 2.1.1.45), encoded by RSc0947.
- ATP + dTMP ⇌ ADP + dTDP in the cytoplasm. dTMP_kinase (EC 2.7.4.12, 2.7.4.13, 2.7.4.9), encoded by RSc1784.
- ATP + dTDP → dTTP + ADP in the cytoplasm. nucleoside diphosphate kinase ATP dTDP (EC 2.7.4.6), encoded by RSc1211.
- S Dihydroorotate + Ubiquinone_8 → Ubiquinol_8 + Orotate in the cytoplasm. dihydoorotic acid dehydrogenase quinone8, encoded by RSc1619.
- ATP + CMP ⇌ ADP + CDP in the cytoplasm. cytidylate kinase CMP (EC 2.7.4.14, 2.7.4.25), encoded by RSc0908.
- CDP + Reduced_thioredoxin → dCDP + H2O + Oxidized_thioredoxin in the cytoplasm. ribonucleoside diphosphate reductase CDP (EC 1.17.4.1), encoded by (RSc0067 and RSc2805 and RSc2804) or (RSc0195 and RSc2638 and RSc2804) or (RSc0195 and RSc0779 and RSc2804) or (RSc0779 and RSc2805 and RSc2804) or (RSc1188 and RSc2805 and RSc2804) or (RSc2805 and RSc2638 and RSc2804) or (RSc0195 and RSc0067 and RSc2804) or (RSc1188 and RSc0195 and RSc2804).
- dCMP + ATP ⇌ dCDP + ADP in the cytoplasm. cytidylate kinase dCMP (EC 2.7.4.13, 2.7.4.14, 2.7.4.25), encoded by RSc0908.
- dCDP + ATP → dCTP + ADP in the cytoplasm. nucleoside diphosphate kinase ATP dCDP (EC 2.7.4.6), encoded by RSc1211.
- ATP + CDP → CTP + ADP in the cytoplasm. nucleoside diphosphate kinase ATP CDP (EC 2.7.4.6), encoded by RSc1211.
- ATP + dUMP ⇌ ADP + dUDP in the cytoplasm. uridylate kinase dUMP (EC 2.7.4.13, 2.7.4.4, 2.7.4.9), encoded by RSc1406.
- ATP + dUDP → dUTP + ADP in the cytoplasm. nucleoside diphosphate kinase ATP dUDP (EC 2.7.4.6), encoded by RSc1211.
- UDP + Reduced_thioredoxin → H2O + dUDP + Oxidized_thioredoxin in the cytoplasm. ribonucleoside diphosphate reductase UDP (EC 1.17.4.1), encoded by (RSc0067 and RSc2805 and RSc2804) or (RSc0195 and RSc2638 and RSc2804) or (RSc0195 and RSc0779 and RSc2804) or (RSc0779 and RSc2805 and RSc2804) or (RSc1188 and RSc2805 and RSc2804) or (RSc2805 and RSc2638 and RSc2804) or (RSc0195 and RSc0067 and RSc2804) or (RSc1188 and RSc0195 and RSc2804).
- ATP + UDP → ADP + UTP in the cytoplasm. nucleoside diphosphate kinase ATP UDP (EC 2.7.4.6), encoded by RSc1211.

Genes: RSc2366, RSc1784, RSc0139, RSc0678, RSc0679, RSc0487, RSc0947, RSc0067, RSp0963, RSc2638, RSc1188, RSc0779, RSc1619, RSc0908, RSc1406, RSc2805, RSc2804, RSc0195, RSc2773, RSc1211, RSc1126